Citrate cycle (TCA cycle) in Saccharomyces cerevisiae S288C
Subsystem of The Consensus Genome-Scale Metabolic Model of Yeast (hongzhonglu/digital_cell_course), a genome-scale metabolic model of Saccharomyces cerevisiae S288C. It holds 17 reactions and 23 genes.

reaction | equation | compartment | EC | gene rule | PMID
r_0301: citrate synthase, peroxisomal | acetyl-CoA + H2O + oxaloacetate => citrate + CoA + H+ | peroxisome | 2.3.3.16 | CIT2 | 10587442
r_0303: citrate to cis-aconitate(3-), cytoplasmic | citrate <=> cis-aconitate + H2O | cytoplasm | 4.2.1.3 | ACO1 | 15975908
r_2305: cis-aconitate(3-) to isocitrate | cis-aconitate + H2O <=> isocitrate | cytoplasm | 4.2.1.3 | ACO1 | 15975908
r_0452: fumarase, cytoplasmic | fumarate + H2O <=> (S)-malate | cytoplasm | 4.2.1.2 | FUM1 | 11585823, 20231875
r_0714: malate dehydrogenase, cytoplasmic | (S)-malate + NAD <=> H+ + NADH + oxaloacetate | cytoplasm | 1.1.1.37 | MDH2 | 11914276
r_0280: cis-aconitate(3-) to isocitrate | cis-aconitate + H2O <=> isocitrate | mitochondrion | 4.2.1.3 | ACO1 | 21623372
r_0658: isocitrate dehydrogenase (NAD+) | isocitrate + NAD => 2-oxoglutarate + CO2 + NADH | mitochondrion | 1.1.1.41 | IDH1 and IDH2 | 1644826
r_0832: oxoglutarate dehydrogenase (lipoamide) | 2-oxoglutarate + H+ + lipoamide => CO2 + S(8)-succinyldihydrolipoamide | mitochondrion | 1.2.4.2, 1.8.1.4, 2.3.1.61 | (KGD2 and LPD1 and KGD1 and KGD4) or (KGD2 and LPD1 and KGD1) | 10224250
r_0831: oxoglutarate dehydrogenase (dihydrolipoamide S-succinyltransferase) | CoA + S(8)-succinyldihydrolipoamide => dihydrolipoamide + succinyl-CoA | mitochondrion | 1.2.4.2, 1.8.1.4, 2.3.1.61 | (KGD2 and LPD1 and KGD1 and KGD4) or (KGD2 and LPD1 and KGD1) | 2178788
r_1022: succinate-CoA ligase (ADP-forming) | ADP + phosphate + succinyl-CoA => ATP + CoA + succinate | mitochondrion | 6.2.1.5 | LSC2 and LSC1 | 9874242
r_0454: fumarate reductase | FADH2 + fumarate <=> FAD + H+ + succinate | mitochondrion | 1.3.1.6 | FRD1 | 22672422, 8946166, 9587404
r_1021: succinate dehydrogenase (ubiquinone-6) | succinate + ubiquinone-6 <=> fumarate + ubiquinol-6 | mitochondrion | 1.3.5.1 | (SDH4 and SDH9 and SDH3 and SDH2) or (SDH4 and SDH3 and SDH1 and SDH2) or (SHH4 and SDH9 and SDH3 and SDH2) | 9929002
r_0451: fumarase | fumarate + H2O <=> (S)-malate | mitochondrion | 4.2.1.2 | FUM1 | 9627400
r_0713: malate dehydrogenase | (S)-malate + NAD <=> H+ + NADH + oxaloacetate | mitochondrion | 1.1.1.37 | MDH1 | 9175438
r_0300: citrate synthase | acetyl-CoA + H2O + oxaloacetate => citrate + CoA + H+ | mitochondrion | 2.3.3.1 | CIT1 or CIT3 | 9140965
r_0302: citrate to cis-aconitate(3-) | citrate <=> cis-aconitate + H2O | mitochondrion | 4.2.1.3 | ACO1 | 21623372
r_2131: isocitrate dehydrogenase | isocitrate + NADP(+) => 2-oxoglutarate + CO2 + NADPH | mitochondrion | 1.1.1.42 | IDP1 | 1989987, 8099357